Glycerophospholipid metabolism in an organism or community that the file does not name
Subsystem of S39_minglc_871_04-11-2021 (andreas-wagner-uzh/community-assembly-2022), a genome-scale metabolic model of an organism or community that the file does not name. It holds 4 reactions.
The model file names no subsystems; reactions are grouped by the subsystem or pathway that their identifiers have in BiGG, VMH, KEGG or MetaCyc, so a group may be only a fragment of its pathway.

1. sn-Glycerol-3-phosphate:NAD+ 2-oxidoreductase (R00842)
   NAD + Glycerol-3-phosphate <=> NADH + H+ + Glycerone-phosphate  (cytosol)

2. sn-Glycerol-3-phosphate:oxygen 2-oxidoreductase (R00846)
   O2 + Glycerol-3-phosphate <=> H2O2 + Glycerone-phosphate  (cytosol)

3. S-Adenosyl-L-methionine:ethanolamine-phosphate N-methyltransferase (R02037)
   S-Adenosyl-L-methionine + Phosphoethanolamine => S-Adenosyl-homocysteine + N-Methylethanolamine phosphate  (cytosol)

4. S-Adenosyl-L-methionine:phosphodimethylethanolamine (R06869)
   S-Adenosyl-L-methionine + H+ + Phosphodimethylethanolamine => S-Adenosyl-homocysteine + Phosphocholine  (cytosol)